# Cardiolipin Biosynthesis CL(i-14:0/i-15:0/i-16:0/i-18:0) (SMP0062813, PW063769)

Organism: Homo sapiens
Category: Disease

## Reactions and transport
1. NADH + Dihydroxyacetone phosphate + Hydrogen Ion => NAD + Glycerol 3-phosphate; enzyme: Glycerol-3-phosphate dehydrogenase [NAD(+)], cytoplasmic (GPD1)
2. Isotetradecanoyl-CoA + Glycerol 3-phosphate => Coenzyme A + LPA(i-14:0/0:0); enzyme: Glycerol-3-phosphate acyltransferase 1, mitochondrial (GPAM)
3. LPA(i-14:0/0:0) + Isopentadecanoyl-CoA => Coenzyme A + PA(i-14:0/i-15:0); enzyme: 1-acyl-sn-glycerol-3-phosphate acyltransferase epsilon (AGPAT5)
4. Cytidine triphosphate + PA(i-14:0/i-15:0) => CDP-DG(i-14:0/i-15:0) + Pyrophosphate; enzyme: Phosphatidate cytidylyltransferase 2 (CDS2); EC 2.7.7.41
5. CDP-DG(i-14:0/i-15:0) + Glycerol 3-phosphate => PGP(i-14:0/i-15:0) + Cytidine monophosphate; enzyme: CDP-diacylglycerol--glycerol-3-phosphate 3-phosphatidyltransferase, mitochondrial (PGS1); EC 2.7.8.5
6. PGP(i-14:0/i-15:0) + Water => PG(i-14:0/i-15:0) + Phosphate; enzyme: Phosphatidylglycerophosphatase and protein-tyrosine phosphatase 1 (PTPMT1)
7. PG(i-14:0/i-15:0) + CDP-DG(i-16:0/i-18:0) => Cytidine monophosphate + CL(i-14:0/i-15:0/i-16:0/i-18:0); enzyme: Cardiolipin synthase (CRLS1)

## Linked pathways
Glycolysis via Dihydroxyacetone phosphate

## Proteins
Phosphatidate cytidylyltransferase 2 (CDS2, O95674); Cardiolipin synthase (CRLS1, Q9UJA2); CDP-diacylglycerol--glycerol-3-phosphate 3-phosphatidyltransferase, mitochondrial (PGS1, Q32NB8); Glycerol-3-phosphate acyltransferase 1, mitochondrial (GPAM, Q9HCL2); Glycerol-3-phosphate dehydrogenase [NAD(+)], cytoplasmic (GPD1, P21695); Phosphatidylglycerophosphatase and protein-tyrosine phosphatase 1 (PTPMT1, Q8WUK0); 1-acyl-sn-glycerol-3-phosphate acyltransferase epsilon (AGPAT5, Q9NUQ2)

## Metabolites
CDP-DG(i-14:0/i-15:0); CDP-DG(i-16:0/i-18:0); CL(i-14:0/i-15:0/i-16:0/i-18:0); Coenzyme A; Cytidine monophosphate; Cytidine triphosphate; Dihydroxyacetone phosphate; Glycerol 3-phosphate; Hydrogen Ion; Isopentadecanoyl-CoA; Isotetradecanoyl-CoA; LPA(i-14:0/0:0); NAD; NADH; PA(i-14:0/i-15:0); PG(i-14:0/i-15:0); PGP(i-14:0/i-15:0); Phosphate; Pyrophosphate; Water

## Description
Cardiolipin (CL) is an important component of the inner mitochondrial membrane where it constitutes about 20% of the total lipid composition. It is essential for the optimal function of numerous enzymes that are involved in mitochondrial energy metabolism. (Wikipedia) Cardiolipin biosynthesis occurs mainly in the mitochondria, but there also exists an alternative synthesis route for CDP-diacylglycerol that takes place in the endoplasmic reticulum. This second route may supplement this pathway. All membrane-localized enzymes are coloured dark green in the image. First, dihydroxyacetone phosphate (or glycerone phosphate) from glycolysis is used by the cytosolic enzyme glycerol-3-phosphate dehydrogenase [NAD(+)] to synthesize sn-glycerol 3-phosphate. Second, the mitochondrial outer membrane enzyme glycerol-3-phosphate acyltransferase esterifies an acyl-group to the sn-1 position of sn-glycerol 3-phosphate to form 1-acyl-sn-glycerol 3-phosphate (lysophosphatidic acid or LPA). Third, the enzyme 1-acyl-sn-glycerol-3-phosphate acyltransferase converts LPA into phosphatidic acid (PA or 1,2-diacyl-sn-glycerol 3-phosphate) by esterifying an acyl-group to the sn-2 position of the glycerol backbone. PA is then transferred to the inner mitochondrial membrane to continue cardiolipin synthesis. Fourth, magnesium-dependent phosphatidate cytidylyltransferase catalyzes the conversion of PA into CDP-diacylglycerol. Fifth, CDP-diacylglycerol--glycerol-3-phosphate 3-phosphatidyltransferase synthesizes phosphatidylglycerophosphate (PGP). Sixth, phosphatidylglycerophosphatase and protein-tyrosine phosphatase dephosphorylates PGP to form phosphatidylglycerol (PG). Last, cardiolipin synthase catalyzes the synthesis of cardiolipin by transferring a phosphatidyl group from a second CDP-diacylglycerol to PG. It requires a divalent metal cation cofactor. Newly synthesized cardiolipins undergo remodeling, a process carried out by the enzyme tafazzin. A mutated tafazzin gene disrupts this post-synthetic remodeling and causes Barth syndrome (BTHS), an X-linked human disease (PMID: 16973164). BTHS patients seem to lack acyl specificity and consequently, many potential cardiolipin species can exist (PMID: 16226238).

## References
PMID 16678169, PMID 21173190, PMID 22409430, PMID 18238778, PMID 16460752, PMID 24549054, PMID 7772607, PMID 14702039, PMID 17974005